Nicotinate and nicotinamide metabolism in an organism or community that the file does not name
Subsystem of SRR9205716.asm1 (Gibbons-Lab/2021_microbiome_course_data), a genome-scale metabolic model of an organism or community that the file does not name. It holds 3 reactions and 3 genes.
The model file names no subsystems; reactions are grouped by the subsystem or pathway that their identifiers have in BiGG, VMH, KEGG or MetaCyc, so a group may be only a fragment of its pathway.

1. L-aspartate oxidase, EC 1.4.1.21
   L-Aspartate + Nicotinamide adenine dinucleotide => 2 H+ + Iminoaspartate + Nicotinamide adenine dinucleotide - reduced  (cytosol)
   Genes: k141_28_55 or k141_35_99

2. L-aspartate oxidase, EC 1.4.1.21
   L-Aspartate + Nicotinamide adenine dinucleotide phosphate => 2 H+ + Iminoaspartate + Nicotinamide adenine dinucleotide phosphate - reduced  (cytosol)
   Genes: k141_28_55 or k141_35_99

3. NAPRTase (rev), EC 2.4.2.11
   H+ + Nicotinate + 5-Phospho-alpha-D-ribose 1-diphosphate <=> Nicotinate D-ribonucleotide + Diphosphate  (cytosol)
   Genes: k141_111_10